Organism: Saccharomyces cerevisiae
Category: Metabolic

Reactions:
1. Hydrogen Ion + Glycerone phosphate + NADPH => NADP + Glycerol 3-phosphate
2. (2E)-Hexadecenoyl-CoA + Glycerol 3-phosphate => Coenzyme A + 1-palmitoylglycerol 3-phosphate; catalysed by Glycerol-3-phosphate O-acyltransferase (GPT2, SCT1)
3. Palmityl-CoA + 1-palmitoylglycerol 3-phosphate => Coenzyme A + PA(14:0/16:0); catalysed by oleoyl-CoA: lysophosphatidate acyltransferase (LOA1, ALE1, TGL4, SLC1, TGL5)
4. Transport: PA(14:0/16:0) [Mitochondrial Outer Membrane] => PA(14:0/16:0) [Inner Membrane]; transporter: Ups1/Mdm35p heterodimer (UPS1, MDM35)
5. Transport: PA(14:0/16:0) [Endoplasmic Reticulum] => PA(14:0/16:0) [Mitochondrial Outer Membrane]; transporter: ERMES COMPLEX (MMM1, MDM12, MDM10, MDM34)
6. Cytidine triphosphate + Hydrogen Ion + PA(14:0/16:0) => CDP-DG(14:0/16:0) + Pyrophosphate; catalysed by Phosphatidate cytidylyltransferase (CDS1, TAM41); EC 2.7.7.41
7. CDP-DG(14:0/16:0) + Glycerol 3-phosphate => PGP(14:0/16:0) + Cytidine monophosphate + Hydrogen Ion; catalysed by CDP-diacylglycerol--glycerol-3-phosphate 3-phosphatidyltransferase (PGS1); EC 2.7.8.5
8. PGP(14:0/16:0) + Water => PG(14:0/16:0) + Phosphate; catalysed by Phosphatidylglycerophosphatase GEP4, mitochondrial (GEP4); EC 3.1.3.27
9. CDP-DG(16:0/18:1(11Z)) + PG(14:0/16:0) => Cytidine monophosphate + CL(14:0/16:0/16:0/18:1(11Z)) + Hydrogen Ion; catalysed by Cardiolipin synthase (CMP-forming) (CRD1); EC 2.7.8.41
10. CL(14:0/16:0/16:0/18:1(11Z)) => CL(14:0/16:0/16:0/18:1(11Z)) (the change is not specified)
11. CL(14:0/16:0/16:0/18:1(11Z)) => 1-MLCL(0:0/14:0/16:0/16:0); catalysed by lipase Cldp1 (CENPK1137D_3078)
12. 1-MLCL(0:0/14:0/16:0/16:0) => 2-MLCL(14:0/16:0/16:0/0:0)
13. 2-MLCL(14:0/16:0/16:0/0:0) => 2-MLCL(14:0/16:0/16:0/0:0) (the change is not specified)
14. 2-MLCL(14:0/16:0/16:0/0:0) => CL(14:0/16:0/16:0/18:1(11Z)); catalysed by transacylase Taz1p (CENPK1137D_1833)

Proteins:
Glycerol-3-phosphate O-acyltransferase 2 (GPT2, P36148); Glycerol-3-phosphate O-acyltransferase 1 (SCT1, P32784); acyl-CoA:lyso-phospholipid acyltransferase (ALE1, Q08548); Probable 1-acyl-sn-glycerol-3-phosphate acyltransferase (SLC1, P33333); Lipase 4 (TGL4, P36165); Lysophosphatidic acid:oleoyl-CoA acyltransferase 1 (LOA1, Q06508); Lipase 5 (TGL5, Q12043); CDP-diacylglycerol--glycerol-3-phosphate 3-phosphatidyltransferase (PGS1, P25578); Phosphatidate cytidylyltransferase, mitochondrial (TAM41, P53230); Phosphatidylglycerophosphatase GEP4, mitochondrial (GEP4, P38812); Protein UPS1, mitochondrial (UPS1, Q05776); Mitochondrial distribution and morphology protein 34 (MDM34, P53083); Phosphatidate cytidylyltransferase (CDS1, P38221); Mitochondrial distribution and morphology protein 35 (MDM35, O60200); Maintenance of mitochondrial morphology protein 1 (MMM1, P41800); Mitochondrial distribution and morphology protein 10 (MDM10, P18409); Mitochondrial distribution and morphology protein 12 (MDM12, Q92328); Cardiolipin synthase (CMP-forming) (CRD1, Q07560); lipase Cldp1 (CENPK1137D_3078, N1P9W4); transacylase Taz1p (CENPK1137D_1833, N1NWI7)

Metabolites:
(2E)-Hexadecenoyl-CoA; 1-MLCL(0:0/14:0/16:0/16:0); 1-palmitoylglycerol 3-phosphate; 2-MLCL(14:0/16:0/16:0/0:0); CDP-DG(14:0/16:0); CDP-DG(16:0/18:1(11Z)); CL(14:0/16:0/16:0/18:1(11Z)); Coenzyme A; Cytidine monophosphate; Cytidine triphosphate; Glycerol 3-phosphate; Glycerone phosphate; Hydrogen Ion; NADP; NADPH; PA(14:0/16:0); PG(14:0/16:0); PGP(14:0/16:0); Palmityl-CoA; Phosphate; Pyrophosphate; Water

Summary:
The biosynthesis of cardiolipin (CL) begins in the endoplasmic reticulum. Glycerone phosphate interacts with an NADPH resulting in the release of NADP and glycerol 3-phosphate. Glycerol 3-phosphate reacts with glycerol-3-phosphate O-acyltransferase resulting in the release of 1-acyl-sn-glycerol 3-phosphate (lysophosphatidic acid or LysoPA). The resulting compound reacts with an acyl-CoA via lysophosphatidate acyltransferase, resulting in the release of a phosphatidic acid (PA or 1,2-diacyl-sn-glycerol 3-phosphate). Phosphatidic acid is transported to the mitochondrial outer membrane. Once in, it gets transported into the mitochondrial inner membrane. The phosphatidic acid reacts with cytidine triphosphate through a phosphatidate cytidyltransferase resulting in the release of a CDP-diacylglycerol (CDP-DG). The resulting compound reacts with a glycerol 3-phosphate through a CDP-diacylglycerol-glycerol-3-phosphate 3-phosphatidyltransferase resulting in the release of cytidine monophosphate and phosphatidylglycerophosphate (PGP). PGP reacts with phosphatidylglycerophosphatase GEP4 resulting in the release of phosphatidylglycerol (PG). PG reacts with a CDP-DG through a cardiolipin synthase resulting in the release of CL and cytidine monophosphate. Cardiolipin remodelling begins with the removal of an acyl chain to form 1-monolysocardiolipin (1-MLCL) via the lipase Cld1p. This is followed by the enzyme Taz1p transferring an acyl chain from a phospholipid (e.g. phosphatidylcholine) to reform cardiolipin.

Pathway: Cardiolipin Biosynthesis CL(14:0/16:0/16:0/18:1(11Z)) (SMP0008102, PW008960)